AGORA2 Bacillus mycoides VD078: Vitamin B6 metabolism
Organism: Bacillus mycoides VD078
10 reactions and 12 genes.

1. Erythrose 4-phosphate dehydrogenase, EC 1.2.1.72
   D-Erythrose 4-phosphate + H2O + NAD+ <=> 4-Phospho-D-erythronate + 2 H+ + NADH  (cytosol)
   Genes: 1053227.3.429.peg

2. Erythronate 4-phosphate (4per) dehydrogenase, EC 1.1.1.290
   4-Phospho-D-erythronate + NAD+ <=> H+ + NADH + 2-Oxo-3-hydroxy-4-phosphobutanoate  (cytosol)
   Genes: 1053227.3.2333_4.peg

3. O-Phospho-4-hydroxy-L-threonine:2-oxoglutarate aminotransferase, EC 2.6.1.52
   L-glutamate + 2-Oxo-3-hydroxy-4-phosphobutanoate <=> 2-Oxoglutarate + O-Phospho-4-hydroxy-L-threonine  (cytosol)
   Genes: 1053227.3.2332.peg

4. 4-Hydroxy-L-threonine synthase, EC 4.2.3.1
   H2O + O-Phospho-4-hydroxy-L-threonine => 4-Hydroxy-L-threonine + phosphate  (cytosol)
   Genes: III_RS17105 or WP_000276430.1

5. Pyridoxine biosynthesis glutamine amidotransferase, EC 2.4.2.-
   Glyceraldehyde 3-phosphate + L-glutamine + D-ribulose 5-phosphate(2-) => L-glutamate + 3 H2O + H+ + phosphate + Pyridoxal 5-phosphate  (cytosol)
   Genes: III_RS29820 or III_RS29825

6. Pyridoxamine Kinase, EC 2.7.1.35
   ATP + Pyridoxamine => ADP + H+ + Pyridoxamine 5-phosphate  (cytosol)
   Genes: WP_002168601.1 or III_RS17100

7. Pyridoxamine 5-Phosphate Oxidase, EC 1.4.3.5
   H2O + O2 + Pyridoxamine 5-phosphate => Hydrogen peroxide + Ammonium + Pyridoxal 5-phosphate  (cytosol)
   Genes: III_RS04265

8. Pyridoxal Kinase, EC 2.7.1.35
   ATP + Pyridoxal => ADP + H+ + Pyridoxal 5-phosphate  (cytosol)
   Genes: 1053227.3.137_12.peg or 1053227.3.4720_12.peg

9. Pyridoxine Kinase, EC 2.7.1.35
   ATP + Pyridoxine => ADP + H+ + Pyridoxine 5-phosphate  (cytosol)
   Genes: III_RS17100 or WP_002168601.1

10. pyridoxine 5-phosphate oxidase (anaerboic, EC 1.4.3.5
   NAD+ + Pyridoxine 5-phosphate => H+ + NADH + Pyridoxal 5-phosphate  (cytosol)

Genes: III_RS17105, WP_000276430.1, 1053227.3.429.peg, 1053227.3.2332.peg, 1053227.3.2333_4.peg, III_RS29820, III_RS29825, III_RS04265, WP_002168601.1, III_RS17100, 1053227.3.137_12.peg, 1053227.3.4720_12.peg